Organism: Homo sapiens
Category: Metabolite Pathway / Metabolic

Summary:
A triglyceride (TG, triacylglycerol, TAG, or triacylglyceride) is an ester derived from glycerol and three fatty acids. Triglycerides are the main constituents of body fat in humans and other animals, as well as vegetable fat. They are also present in the blood to enable the bidirectional transference of adipose fat and blood glucose from the liver, and are a major component of human skin oils. (Wikipedia) De novo biosynthesis of triglycerides is also known as the phosphatidic acid pathway, and it is mainly associated with the liver and adipose tissue. All membrane-localized enzymes are coloured dark green in the image. First, dihydroxyacetone phosphate (or glycerone phosphate) from glycolysis is used by the cytosolic enzyme glycerol-3-phosphate dehydrogenase [NAD(+)] to synthesize sn-glycerol 3-phosphate. Second, the mitochondrial outer membrane enzyme glycerol-3-phosphate acyltransferase esterifies an acyl-group to the sn-1 position of sn-glycerol 3-phosphate to form 1-acyl-sn-glycerol 3-phosphate (lysophosphatidic acid or LPA). The next three steps are localized to the endoplasmic reticulum membrane. The enzyme 1-acyl-sn-glycerol-3-phosphate acyltransferase converts LPA into phosphatidic acid (1,2-diacyl-sn-glycerol 3-phosphate) by esterifying an acyl-group to the sn-2 position of the glycerol backbone. Next, magnesium-dependent phosphatidate phosphatase catalyzes the conversion of phosphatidic acid into diacylglycerol. Last, the enzyme diacylglycerol O-acyltransferase synthesizes triacylglycerol from diacylglycerol and a fatty acyl-CoA.

Steps:
1. NADH + Dihydroxyacetone phosphate + Hydrogen Ion => NAD + Glycerol 3-phosphate; enzyme: Glycerol-3-phosphate dehydrogenase [NAD(+)], cytoplasmic (GPD1)
2. Palmityl-CoA + Glycerol 3-phosphate => Coenzyme A + LPA(16:0/0:0); enzyme: Glycerol-3-phosphate acyltransferase 1, mitochondrial (GPAM)
3. LPA(16:0/0:0) + Eicosadienoyl-CoA => Coenzyme A + PA(16:0/20:2(11Z,14Z)); enzyme: 1-acyl-sn-glycerol-3-phosphate acyltransferase alpha (AGPAT1)
4. Water + PA(16:0/20:2(11Z,14Z)) => DG(16:0/20:2(11Z,14Z)/0:0) + Phosphate; enzyme: Phosphatidate phosphatase LPIN1 (LPIN1)
5. Osbondoyl-CoA + DG(16:0/20:2(11Z,14Z)/0:0) => Coenzyme A + TG(16:0/20:2(11Z,14Z)/22:5(4Z,7Z,10Z,13Z,16Z)); enzyme: Diacylglycerol O-acyltransferase 1 (DGAT1)

Linked pathways:
Glycolysis via Dihydroxyacetone phosphate

Proteins:
Glycerol-3-phosphate acyltransferase 1, mitochondrial (GPAM, Q9HCL2); Glycerol-3-phosphate dehydrogenase [NAD(+)], cytoplasmic (GPD1, P21695); 1-acyl-sn-glycerol-3-phosphate acyltransferase alpha (AGPAT1, Q99943); Diacylglycerol O-acyltransferase 1 (DGAT1, O75907); Phosphatidate phosphatase LPIN1 (LPIN1, Q14693)

Metabolites:
Coenzyme A; DG(16:0/20:2(11Z,14Z)/0:0); Dihydroxyacetone phosphate; Eicosadienoyl-CoA; Glycerol 3-phosphate; Hydrogen Ion; LPA(16:0/0:0); NAD; NADH; Osbondoyl-CoA; PA(16:0/20:2(11Z,14Z)); Palmityl-CoA; Phosphate; TG(16:0/20:2(11Z,14Z)/22:5(4Z,7Z,10Z,13Z,16Z)); Water

References:
PMID 18238778, PMID 21873652, PMID 16214399, PMID 8944226, PMID 24549054, PMID 7772607, PMID 14702039, PMID 17974005

Pathway: De Novo Triacylglycerol Biosynthesis TG(16:0/20:2(11Z,14Z)/22:5(4Z,7Z,10Z,13Z,16Z)) (SMP0032779, PW033679)